A KEGG organism pathway
Organism: Plantactinospora sp. KBS50 (Prokaryotes > Bacteria > Actinomycetota > Plantactinospora)
Projected from a reference pathway through KEGG orthologs, so not all of it need apply to this organism.

## Reactions
3-Oxo-OPC8-CoA => OPC6-CoA. OPC6-CoA + Acetyl-CoA <=> CoA + 3-Oxo-OPC8-CoA (R07891, EC 2.3.1.16). Catalysed by acetyl-CoA acyltransferase: CIK06_08300, CIK06_28400.
3-Oxo-OPC6-CoA => OPC4-CoA. OPC4-CoA + Acetyl-CoA <=> CoA + 3-Oxo-OPC6-CoA (R07895, EC 2.3.1.16). Catalysed by acetyl-CoA acyltransferase: CIK06_08300, CIK06_28400.
3-Oxo-OPC4-CoA => (+)-7-Isojasmonic acid CoA. (+)-7-Isojasmonic acid CoA + Acetyl-CoA <=> CoA + 3-Oxo-OPC4-CoA (R07899, EC 2.3.1.16). Catalysed by acetyl-CoA acyltransferase: CIK06_08300, CIK06_28400.

Name of this pathway: alpha-Linolenic acid metabolism - Plantactinospora sp. KBS50
KEGG pathway plk00592
Class: Metabolism > Lipid metabolism
